gluconeogenesis in an organism or community that the file does not name
Subsystem of PlantCoreMetabolism v1.3.0 (cropsinsilico/ODE_FBA_Photosynthesis2021), a genome-scale metabolic model of an organism or community that the file does not name. It holds 23 reactions and 62 genes.

1. F16ALDOLASE-RXN:Fructose-bisphosphate aldolase, EC 4.1.2.13
   FRUCTOSE-16-DIPHOSPHATE <-> DIHYDROXY-ACETONE-PHOSPHATE + Glyceraldehyde3-phosphate  (plastid)
   Genes: Glyma.11G111100 or Glyma.04G008300 or Glyma.12G153000 or Glyma.12G037400

2. GAPOXNPHOSPHN-RXN:Glyceraldehyde 3-phosphate dehydrogenase (phosphorylating), EC 1.2.1.12
   Pi + NAD + Glyceraldehyde3-phosphate <-> H+ + 1,3-Bisphospho-D-glycerate + NADH  (plastid)
   Genes: Glyma.04G015900 or Glyma.03G092700 or Glyma.16G150200 or Glyma.09G099700

3. PHOSGLYPHOS-RXN:Phosphoglycerate kinase, EC 2.7.2.3
   0.9 ATP + 0.1 H+ + 0.1 aATP + 3-Phosphoglycerate <-> 1,3-Bisphospho-D-glycerate + 0.8 ADP + 0.2 aADP  (plastid)

4. F16ALDOLASE-RXN:Fructose-bisphosphate aldolase, EC 4.1.2.13
   FRUCTOSE-16-DIPHOSPHATE <-> DIHYDROXY-ACETONE-PHOSPHATE + Glyceraldehyde3-phosphate  (cytoplasm)
   Genes: Glyma.07G103000

5. GAPOXNPHOSPHN-RXN:Glyceraldehyde 3-phosphate dehydrogenase (phosphorylating), EC 1.2.1.12
   0.7 Pi + Glyceraldehyde3-phosphate + NAD + 0.3 aPi <-> NADH + 1,3-Bisphospho-D-glycerate + 1.3 H+  (cytoplasm)
   Genes: Glyma.16G150200

6. PHOSGLYPHOS-RXN:Phosphoglycerate kinase, EC 2.7.2.3
   0.35 aATP + 0.15 H+ + 0.65 ATP + 3-Phosphoglycerate <-> 0.5 aADP + 0.5 ADP + 1,3-Bisphospho-D-glycerate  (cytoplasm)
   Genes: Glyma.13G045400 or Glyma.19G049700

7. 3PGAREARR-RXN:Phosphoglycerate mutase, EC 5.4.2.1
   3-Phosphoglycerate <-> 2-PG  (plastid)

8. 2PGADEHYDRAT-RXN:Phosphopyruvate hydratase, EC 4.2.1.11
   2-PG <-> PHOSPHO-ENOL-PYRUVATE + H2O  (plastid)
   Genes: Glyma.06G208200

9. F16BDEPHOS-RXN:Fructose-bisphosphatase, EC 3.1.3.11
   H2O + FRUCTOSE-16-DIPHOSPHATE + 0.3 H+ -> 0.7 Pi + 0.3 aPi + FRUCTOSE-6P  (cytoplasm)
   Genes: Glyma.15G050100 or Glyma.08G182300 or Glyma.20G166400 or Glyma.10G225400

10. PGLUCISOM-RXN:Glucose-6-phosphate isomerase, EC 5.3.1.9
   GLC-6-P <-> FRUCTOSE-6P  (cytoplasm)
   Genes: Glyma.19G017200 or Glyma.06G093100 or Glyma.14G180500 or Glyma.06G032500 or Glyma.14G180500 or Glyma.06G093100

11. F16BDEPHOS-RXN:Fructose-bisphosphatase, EC 3.1.3.11
   H2O + FRUCTOSE-16-DIPHOSPHATE -> Pi + FRUCTOSE-6P  (plastid)
   Genes: Glyma.07G182300 or Glyma.07G142700 or Glyma.18G193600 or Glyma.08G067500

12. PGLUCISOM-RXN:Glucose-6-phosphate isomerase, EC 5.3.1.9
   GLC-6-P <-> FRUCTOSE-6P  (plastid)
   Genes: Glyma.06G093100 or Glyma.04G092400 or Glyma.06G032500 or Glyma.04G092400 or Glyma.06G093100

13. 3PGAREARR-RXN:Phosphoglycerate mutase, EC 5.4.2.1
   3-Phosphoglycerate <-> 2-PG  (cytoplasm)
   Genes: Glyma.18G279400

14. 2PGADEHYDRAT-RXN:Phosphopyruvate hydratase, EC 4.2.1.11
   2-PG <-> PHOSPHO-ENOL-PYRUVATE + H2O  (cytoplasm)
   Genes: Glyma.04G157000 or Glyma.15G207600 or Glyma.19G068500 or Glyma.04G173400

15. PEPCARBOX-RXN:Phosphoenolpyruvate carboxylase, EC 4.1.1.31
   H2CO3 + PHOSPHO-ENOL-PYRUVATE + 0.3 H+ -> 0.7 Pi + 0.3 aPi + OXALACETIC_ACID  (cytoplasm)
   Genes: Glyma.02G118400 or Glyma.10G205500 or Glyma.02G117700 or Glyma.01G091000 or Glyma.02G117600 or Glyma.02G130700 or Glyma.02G118200 or Glyma.02G117900 or Glyma.02G117500

16. PEPCARBOXYKIN-RXN:Phosphoenolpyruvate carboxykinase (ATP), EC 4.1.1.49
   0.35 aATP + OXALACETIC_ACID + 0.15 H+ + 0.65 ATP -> CARBON-DIOXIDE + 0.5 ADP + PHOSPHO-ENOL-PYRUVATE + 0.5 aADP  (cytoplasm)
   Genes: Glyma.09G100400 or Glyma.03G251400 or Glyma.06G091500

17. MALATE-DEH-RXN:Malate dehydrogenase, EC 1.1.1.37
   NAD + L-Malate <-> OXALACETIC_ACID + H+ + NADH  (cytoplasm)

18. MALIC-NADP-RXN:Malate dehydrogenase (oxaloacetate decarboxylating) (NADP+), EC 1.1.1.40
   NADP + L-Malate -> NADPH + CARBON-DIOXIDE + Pyruvate  (plastid)
   Genes: Glyma.16G077800 or Glyma.01G008500 or Glyma.18G261800 or Glyma.08G201200 or Glyma.15G019300 or Glyma.08G034300 or Glyma.05G227400 or Glyma.15G204400 or Glyma.18G124100 or Glyma.06G087800 or Glyma.15G241700 or Glyma.07G015700

19. MALIC-NADP-RXN:Malate dehydrogenase (oxaloacetate decarboxylating) (NADP+), EC 1.1.1.40
   L-Malate + NADP -> CARBON-DIOXIDE + NADPH + Pyruvate  (cytoplasm)
   Genes: Glyma.16G077800 or Glyma.01G008500 or Glyma.18G261800 or Glyma.15G241700 or Glyma.07G015700

20. MALATE-DEH-RXN:Malate dehydrogenase, EC 1.1.1.37
   NAD + L-Malate <-> OXALACETIC_ACID + NADH + H+  (plastid)

21. MALATE-DEH-RXN:Malate dehydrogenase, EC 1.1.1.37
   NAD + L-Malate <-> NADH + H+ + OXALACETIC_ACID  (mitochondrion)
   Genes: Glyma.12G159300 or Glyma.05G026300 or Glyma.12G159300 or Glyma.05G026300 or Glyma.07G113600 or Glyma.07G113600

22. MALATE-DEH-RXN:Malate dehydrogenase, EC 1.1.1.37
   NAD + L-Malate <-> H+ + OXALACETIC_ACID + NADH  (peroxisome)

23. MALIC-NAD-RXN:Malate dehydrogenase (oxaloacetate decarboxylating), EC 1.1.1.38
   NAD + L-Malate -> CARBON-DIOXIDE + Pyruvate + NADH  (mitochondrion)
   Genes: Glyma.03G102900 or Glyma.09G262900 or Glyma.07G074700 or Glyma.03G014600 or Glyma.18G229300